Exchange/demand reaction in Helicobacter pylori GAM254Ai
Subsystem of AGORA2 Helicobacter pylori GAM254Ai, a genome-scale metabolic model of Helicobacter pylori GAM254Ai, version 2.01. It holds 117 reactions and 103 genes.
Reactions are grouped by the subsystem they have in other AGORA2 strains.

reaction | equation | compartment | EC | gene rule | PMID
DM_atp_c_: Demand for ATP, Cytosolic | ATP + H2O -> ADP + H+ + phosphate | cytoplasm | - | - | -
dreplication: DNA replication | -> DNA replication | cytoplasm | - | unknown gene and HMPREF1415_RS07455 and HMPREF1415_RS10120 and HMPREF1415_RS06725 and (WP_001950705.1 or HMPREF1415_RS09480 or HMPREF1415_RS03165) and unknown genes and (HMPREF1415_RS03685 or WP_001950781.1) and unknown gene and HMPREF1415_RS10045 and HMPREF1415_RS04835 and unknown gene and (HMPREF1415_RS04185 or WP_001950861.1) and unknown gene and HMPREF1415_RS08005 and HMPREF1415_RS04180 and unknown genes and (WP_001950689.1 or HMPREF1415_RS03080) | -
pbiosynthesis: Protein biosynthesis | -> Protein biosynthesis | cytoplasm | - | HMPREF1415_RS09970 and HMPREF1415_RS07155 and HMPREF1415_RS04245 and HMPREF1415_RS07460 and (HMPREF1415_RS10160 or WP_001951779.1) and HMPREF1415_RS07165 and HMPREF1415_RS05785 and HMPREF1415_RS07170 and HMPREF1415_RS07140 and HMPREF1415_RS07200 and HMPREF1415_RS06365 and HMPREF1415_RS07100 and unknown gene and HMPREF1415_RS07110 and HMPREF1415_RS08520 and HMPREF1415_RS05680 and HMPREF1415_RS07415 and HMPREF1415_RS06655 and HMPREF1415_RS09890 and HMPREF1415_RS07125 and HMPREF1415_RS04845 and HMPREF1415_RS07090 and HMPREF1415_RS09630 and HMPREF1415_RS07225 and HMPREF1415_RS09965 and HMPREF1415_RS04020 and HMPREF1415_RS09405 and HMPREF1415_RS08525 and HMPREF1415_RS07160 and HMPREF1415_RS07115 and HMPREF1415_RS05035 and HMPREF1415_RS03325 and HMPREF1415_RS07135 and HMPREF1415_RS07105 and HMPREF1415_RS07205 and HMPREF1415_RS04585 and HMPREF1415_RS05255 and HMPREF1415_RS08160 and HMPREF1415_RS06665 and HMPREF1415_RS07150 and HMPREF1415_RS08485 and HMPREF1415_RS07130 and HMPREF1415_RS09065 and HMPREF1415_RS07145 and HMPREF1415_RS09420 and HMPREF1415_RS07095 and HMPREF1415_RS09350 and HMPREF1415_RS03985 and HMPREF1415_RS08070 and (WP_001950619.1 or HMPREF1415_RS02715) and HMPREF1415_RS07210 and HMPREF1415_RS08810 and HMPREF1415_RS03330 and HMPREF1415_RS08530 and HMPREF1415_RS09600 and HMPREF1415_RS08555 and HMPREF1415_RS07120 and HMPREF1415_RS09620 and HMPREF1415_RS03365 and HMPREF1415_RS08760 and HMPREF1415_RS07175 and HMPREF1415_RS02895 and unknown gene and HMPREF1415_RS04535 and unknown gene and HMPREF1415_RS07085 and HMPREF1415_RS08450 and HMPREF1415_RS07215 and HMPREF1415_RS07450 and HMPREF1415_RS08505 and HMPREF1415_RS06650 and HMPREF1415_RS0101960 and HMPREF1415_RS07900 and HMPREF1415_RS06275 and HMPREF1415_RS05790 and HMPREF1415_RS07180 and HMPREF1415_RS08510 | -
rtranscription: RNA transcription | -> RNA transcription | cytoplasm | - | HMPREF1415_RS08515 and HMPREF1415_RS07220 and (WP_025453580.1 or HMPREF1415_RS02915) and HMPREF1415_RS04965 and (WP_025453595.1 or HMPREF1415_RS03305) and HMPREF1415_RS09605 and unknown genes and HMPREF1415_RS07730 and (WP_001112501.1 or HMPREF1415_RS08065) and unknown gene and HMPREF1415_RS08515 and unknown gene | -
Boundary reactions, cytoplasm, leaves the system: 4-Hydroxy-benzyl alcohol; 5-deoxyribose; 5-Methylthio-D-ribose; S-Adenosyl-4-methylthio-2-oxobutanoate; Sodium; Biotin; 5-Deoxyadenosine; L-homocysteine; KDO(2)-lipid IV(A) with laurate.
Boundary reactions, cytoplasm, both ways: 4,5-dihydroxy-2,3-pentanedione; Produced biomass; Sulfur.
Boundary reactions, extracellular, both ways: 7-Aminoclonazepam; Acetate; Acetoacetate; Adenosylcobalamin; 2-Oxoglutarate; L-alanine; L-alanyl-L-aspartate; L-alanyl-L-glutamine; L-alanyl-L-glutamate; L-alanylglycine; L-alanyl-L-histidine; L-alanyl-L-leucine; L-alanyl-L-threonine; 7-Amino Nitrozepam; L-arginine; L-asparagine; L-aspartate; Biotin; Butyrate; benzoate; Benzamide; calcium(2+); L-cysteinylglycine; Chloramphenicol; Chloride; Carbon dioxide; Co2+; Cu2+; L-cysteine; Clonazepam; Fe2+; Fe3+; Folate; Fumarate; D-Galactose; D-glucose; D-gluconate; L-glutamine; L-glutamate; Glycine; Glycyl-L-asparagine; Glycyl-L-aspartate; glycine betaine; Glycerol; Gly-Cys; Glycyl-L-glutamine; Glycyl-L-glutamate; Glycylleucine; Glycyl-L-methionine; Glycylphenylalanine; Glycylproline; Glycyl-L-tyrosine; proton; Water; Hydrogen sulfide; L-histidine; Hypoxanthine; L-isoleucine; potassium; L-lactate; L-leucine; L-lysine; L-malate; D-Methionine; L-methionine; L-methionyl-L-alanine; L-methionine-R-sulfoxide; L-Methionine Sulfoxide; magnesium; Mn2+; Menaquinone 8; Sodium; Nicotinate; Nicotinamide; Nitrosochloramphenicol; Ammonium; nickel; Nitrite; Nitrazepam, Benzalin, Neozepam; O2; L-phenylalanine; Protoheme; hydrogenphosphate; Pimelate; (R)-Pantothenate; Diphosphate; L-proline; Putrescine; Pyridoxal; Pyridoxine; Pyruvate; Riboflavin; L-serine; sulfate; Spermidine; Succinate; Thiamin; Thymidine; Urea; L-valine; Zinc.

Genes: HMPREF1415_RS07455, HMPREF1415_RS10120, HMPREF1415_RS06725, WP_001950705.1, HMPREF1415_RS09480, HMPREF1415_RS03165, HMPREF1415_RS03685, WP_001950781.1, HMPREF1415_RS10045, HMPREF1415_RS04835, HMPREF1415_RS04185, WP_001950861.1, HMPREF1415_RS08005, HMPREF1415_RS04180, WP_001950689.1, HMPREF1415_RS03080, HMPREF1415_RS09970, HMPREF1415_RS07155, HMPREF1415_RS04245, HMPREF1415_RS07460, HMPREF1415_RS10160, WP_001951779.1, HMPREF1415_RS07165, HMPREF1415_RS05785, HMPREF1415_RS07170, HMPREF1415_RS07140, HMPREF1415_RS07200, HMPREF1415_RS06365, HMPREF1415_RS07100, HMPREF1415_RS07110, HMPREF1415_RS08520, HMPREF1415_RS05680, HMPREF1415_RS07415, HMPREF1415_RS06655, HMPREF1415_RS09890, HMPREF1415_RS07125, HMPREF1415_RS04845, HMPREF1415_RS07090, HMPREF1415_RS09630, HMPREF1415_RS07225, HMPREF1415_RS09965, HMPREF1415_RS04020, HMPREF1415_RS09405, HMPREF1415_RS08525, HMPREF1415_RS07160, HMPREF1415_RS07115, HMPREF1415_RS05035, HMPREF1415_RS03325, HMPREF1415_RS07135, HMPREF1415_RS07105, HMPREF1415_RS07205, HMPREF1415_RS04585, HMPREF1415_RS05255, HMPREF1415_RS08160, HMPREF1415_RS06665, HMPREF1415_RS07150, HMPREF1415_RS08485, HMPREF1415_RS07130, HMPREF1415_RS09065, HMPREF1415_RS07145, HMPREF1415_RS09420, HMPREF1415_RS07095, HMPREF1415_RS09350, HMPREF1415_RS03985, HMPREF1415_RS08070, WP_001950619.1, HMPREF1415_RS02715, HMPREF1415_RS07210, HMPREF1415_RS08810, HMPREF1415_RS03330, HMPREF1415_RS08530, HMPREF1415_RS09600, HMPREF1415_RS08555, HMPREF1415_RS07120, HMPREF1415_RS09620, HMPREF1415_RS03365, HMPREF1415_RS08760, HMPREF1415_RS07175, HMPREF1415_RS02895, HMPREF1415_RS04535, HMPREF1415_RS07085, HMPREF1415_RS08450, HMPREF1415_RS07215, HMPREF1415_RS07450, HMPREF1415_RS08505, HMPREF1415_RS06650, HMPREF1415_RS0101960, HMPREF1415_RS07900, HMPREF1415_RS06275, HMPREF1415_RS05790, HMPREF1415_RS07180, HMPREF1415_RS08510, HMPREF1415_RS08515, HMPREF1415_RS07220, WP_025453580.1, HMPREF1415_RS02915, HMPREF1415_RS04965, WP_025453595.1, HMPREF1415_RS03305, HMPREF1415_RS09605, HMPREF1415_RS07730, WP_001112501.1, HMPREF1415_RS08065